A KEGG organism pathway
Organism: Haloarcula hispanica ATCC 33960 (Prokaryotes > Archaea > Methanobacteriota > Haloarcula)
Projected from a reference pathway through KEGG orthologs, so not all of it need apply to this organism.

Genes
  trpE1 (HAH_1357): anthranilate synthase component I [K01657; EC 4.1.3.27]
  trpE2 (HAH_2089): anthranilate synthase component I [K01657; EC 4.1.3.27]
  trpE3 (HAH_5226): anthranilate synthase component I [K01657; EC 4.1.3.27]
  trpD2 (HAH_1358): anthranilate synthase component II [K01658; EC 4.1.3.27]
  trpG1 (HAH_2088): anthranilate synthase component II [K01658; EC 4.1.3.27]
  trpG2 (HAH_5227): anthranilate synthase component II [K01658; EC 4.1.3.27]
  phzC (HAH_2933): putative phenazine biosynthesis protein [K06998; EC 5.3.3.17]
  livK2 (HAH_1268): branched-chain amino acid ABC transporter amino acid-binding protein [K01999]
  livK5 (HAH_1985): branched-chain amino acid ABC transporter amino acid-binding protein [K01999]
  livK6 (HAH_2493): branched-chain amino acid ABC transporter amino acid-binding protein [K01999]
  livK7 (HAH_2900): amino acid-binding protein [K01999]
  HAH_4321: putative extracellular ligand binding protein [K01999]
  HAH_4347: amino acid-binding protein [K01999]
  livH1 (HAH_0398): branched-chain amino acid ABC transporter permease protein [K01997]
  livH2 (HAH_1271): branched-chain amino acid ABC transporter permease protein [K01997]
  livH3 (HAH_1301): branched-chain amino acid ABC transporter permease protein [K01997]
  livH4 (HAH_1465): branched-chain amino acid ABC transporter permease protein [K01997]
  livH5 (HAH_1984): branched-chain amino acid ABC transporter permease protein I [K01997]
  livH6 (HAH_2494): branched-chain amino acid ABC transporter permease protein [K01997]
  livH7 (HAH_2899): branched chain amino acid ABC transporter permease protein [K01997]
  livH8 (HAH_4319): branched-chain amino acid ABC transporter permease protein I [K01997]
  livH9 (HAH_4346): branched-chain amino acid ABC transporter permease protein [K01997, K01998]
  livM1 (HAH_0397): branched-chain amino acid ABC transporter permease protein [K01998]
  livM2 (HAH_1272): branched-chain amino acid ABC transporter permease protein [K01998]
  livM3 (HAH_1300): branched-chain amino acid ABC transporter permease protein [K01998]
  livM4 (HAH_1466): high-affinity branched-chain amino acid transport protein [K01998]
  livM5 (HAH_1983): branched-chain amino acid ABC transporter permease protein II [K01998]
  livM6 (HAH_2495): branched-chain amino acid ABC transporter permease protein [K01998]
  livM7 (HAH_2898): branched-chain amino acid ABC transporter permease protein [K01998]
  livM8 (HAH_4318): branched-chain amino acid ABC transporter permease protein II [K01998]
  livG1 (HAH_0396): branched-chain amino acid ABC transporter, ATP-binding protein [K01995]
  livG2 (HAH_1269): branched-chain amino acid ABC transporter ATP-binding protein [K01995]
  livG3 (HAH_1299): branched-chain amino acid ABC transporter ATP-binding protein [K01995]
  livG4 (HAH_1467): branched-chain amino acid ABC transporter ATP-binding protein [K01995]
  livG5 (HAH_1982): branched-chain amino acid ABC transporter ATP-binding protein [K01995]
  livG6 (HAH_2496): branched-chain amino acid ABC transporter ATP-binding protein [K01995]
  livG7 (HAH_2897): branched-chain amino acid ABC transporter ATP-binding protein [K01995]
  livG8 (HAH_4317): branched-chain amino acid ABC transporter ATP-binding protein I [K01995]
  livG9 (HAH_4345): branched-chain amino acid ABC transporter ATP-binding protein [K01995]
  livF1 (HAH_0395): branched-chain amino acid ABC transporter ATP-binding protein [K01996]
  HAH_1270: ABC transporter related protein [K01996]
  livF2 (HAH_1298): branched-chain amino acid ABC transporter ATP-binding protein [K01996]
  livF3 (HAH_1468): branched-chain amino acid ABC transporter ATP-binding protein [K01996]
  livF4 (HAH_1981): branched-chain amino acid ABC transporter ATP-binding protein [K01996]
  livF5 (HAH_2497): branched-chain amino acid ABC transporter ATP-binding protein [K01996]
  livF6 (HAH_2896): branched-chain amino acid ABC transporter ATP-binding protein [K01996]
  livF7 (HAH_4316): branched-chain amino acid ABC transporter ATP-binding protein II [K01996]
  livF8 (HAH_4344): branched-chain amino acid ABC transporter ATP-binding protein [K01996]
  HAH_1858: metallo-beta-lactamase family hydrolase [K13075; EC 3.1.1.81]
  fadD2 (HAH_1681): long-chain fatty-acid-CoA ligase [K01897; EC 6.2.1.3]
  dppA (HAH_0538): dipeptide ABC transporter dipeptide-binding protein [K02035]
  dppD (HAH_2700): ABC-type dipeptide/oligopeptide/nickel transport system, substrate-binding protein [K02035]
  HAH_4460: oligopeptide ABC transporter, solute-binding protein [K02035]
  HAH_4461: ABC-type dipeptide transport system, periplasmic component [K02035]
  dppB (HAH_0537): dipeptide ABC transporter permease [K02033]
  oppB (HAH_2536): oligopeptide ABC transporter permease protein [K02033]
  dppB1 (HAH_2701): dipeptide ABC transporter permease [K02033]
  HAH_4459: ABC-type dipeptide/oligopeptide/nickel transport system, permease component [K02033]
  oppC1 (HAH_0536): oligopeptide ABC transporter permease protein [K02034]
  oppC2 (HAH_2537): oligopeptide transport system permease protein OppC [K02034]
  dppC (HAH_2702): dipeptide transport system permease protein dppC [K02034]
  HAH_4458: ABC-type dipeptide/oligopeptide/nickel transport system, permease component [K02034]
  oppD1 (HAH_0535): oligopeptide ABC transporter ATPase component [K02031]
  oppD2 (HAH_2538): oligopeptide ABC transporter ATPase component [K02031]
  dppF (HAH_2699): dipeptide ABC transporter ATP-binding protein [K02031]
  oppF1 (HAH_0534): oligopeptide ABC transporter ATP-binding protein [K02032]
  oppF2 (HAH_2539): oligopeptide ABC transporter ATP-binding protein [K02032]
  HAH_0716: peptidase S8 and S53 subtilisin kexin sedolisin [K14645; EC 3.4.21.-]
  secY (HAH_2131): preprotein translocase subunit SecY [K03076]
  ftsY (HAH_0385): signal recognition particle receptor [K03110]
  srp54 (HAH_0392): signal recognition 54 kDa protein [K03106; EC 3.6.5.4]

This pathway is Quorum sensing - Haloarcula hispanica ATCC 33960.
KEGG pathway hhi02024
Class: Cellular Processes > Cellular community - prokaryotes
